Lipids in an organism or community that the file does not name
Subsystem of SRR9205930.asm1 (Gibbons-Lab/2021_microbiome_course_data), a genome-scale metabolic model of an organism or community that the file does not name. It holds 5 reactions and 6 genes.
The model file names no subsystems; reactions are grouped by the subsystem or pathway that their identifiers have in BiGG, VMH, KEGG or MetaCyc, so a group may be only a fragment of its pathway.

1. Acetyl CoA C acyltransferase  decanoyl CoA (ACACT5r_1), EC 2.3.1.16
   Acetyl-CoA + Decanoyl CoA ⇌ 3-Oxododecanoyl-CoA + CoA  (cytosol)

2. Acyl CoA dehydrogenase  2 methylbutnoyl CoA (ACOAD20), EC 1.3.99.2
   2 2-Methylbutanoyl-CoA + O2 → 2 Trans-2-Methylbut-2-enoyl-CoA + 2 H2O  (cytosol)
   Genes: k141_38_154

3. Acyl CoA dehydrogenase  decanoyl CoA (ACOAD4_1), EC 1.3.99.3
   Decanoyl CoA + NAD+ ⇌ Trans-Dec-2-enoyl-CoA + H+ + NADH  (cytosol)
   Genes: k141_38_154

4. Acyl-CoA dehydrogenase (hexadecanoyl-CoA) (ACOAD7)
   NAD+ + Palmitoyl-CoA (n-C16:0CoA) ⇌ H+ + Trans-Hexadec-2-enoyl-CoA + NADH  (cytosol)
   Genes: k141_38_154

5. B-ketoacyl synthetase (n-C14:0) (KAS2), EC 2.3.1.41
   Acetyl-CoA + 17 H+ + 6 Malonyl CoA + 12 NADPH → 6 CO2 + 7 CoA + 5 H2O + 12 NADP+ + Tetradecanoate (n-C14:0)  (cytosol)
   Genes: (k141_33_57 and k141_39_32 and k141_62_61 and k141_7_8) or (k141_33_57 and k141_39_32 and k141_41_213 and k141_62_61 and k141_7_8)